28188.26 (emmamglass/PATHGENN): Riboflavin metabolism
Organism: Capnocytophaga canimorsus
10 reactions and 9 genes.
The model file names no subsystems; reactions are grouped by the subsystem or pathway that their identifiers have in BiGG, VMH, KEGG or MetaCyc, so a group may be only a fragment of its pathway.
The model names genes by KEGG entries, such as arn:CGK93_10245. These are probably homologs, not this organism's own genes.

reaction | equation | compartment | EC | gene rule | PMID
rxn32287_c: GTP 7,8-8,9-dihydrolase (diphosphate-forming) | 3 H2O + GTP => PPi + Formate + 2,5-Diamino-6-(5'-phosphoribosylamino)-4-pyrimidineone + 3 H+ | cytosol | 3.5.4.25 | arn:CGK93_10245 or ccm:Ccan_06160 | -
rxn32932_c: 2,5-Diamino-6-hydroxy-4-(5-phosphoribosylamino)-pyrimidine 2-aminohydrolase | H2O + H+ + 2,5-Diamino-6-(5'-phosphoribosylamino)-4-pyrimidineone => 5-Amino-6--5-phosphoribosylaminouracil + NH3 | cytosol | 3.5.4.26 | ccm:Ccan_16010 | -
rxn33143_c: 5-Amino-6-(5-Phosphoribitylamino)Uracil:Nadp+ 1'-Oxidoreductase | NADP + 5-Amino-6--5-phosphoribitylaminouracil <=> NADPH + H+ + 5-Amino-6--5-phosphoribosylaminouracil | cytosol | 1.1.1.193 | ccm:Ccan_16010 | -
rxn32814_c: 3,4-Dihydroxy-2-butanone 4-phosphate synthase | D-Ribulose5-phosphate => 3-4-dihydroxy-2-butanone4-phosphate + Formate + H+ | cytosol | 4.1.99.12 | ccm:Ccan_06160 | -
rxn32021_c: 5-amino-6-(D-ribitylamino)uracil butanedionetransferase | 4--1-D-Ribitylamino-5-aminouracil + 3-4-dihydroxy-2-butanone4-phosphate => 6-7-Dimethyl-8--1-D-ribityllumazine + 2 H2O + Phosphate + H+ | cytosol | 2.5.1.78 | ccm:Ccan_09940 | -
rxn32591_c: 6,7-Dimethyl-8-(1-D-ribityl)lumazine:6,7-dimethyl-8-(1-D-ribityl) | H+ + 2 6-7-Dimethyl-8--1-D-ribityllumazine => Riboflavin + 4--1-D-Ribitylamino-5-aminouracil | cytosol | 2.5.1.9 | ccm:Ccan_02050 | -
rxn32424_c: ATP:riboflavin 5'-phosphotransferase | ATP + Riboflavin <=> ADP + FMN | cytosol | 2.7.1.26 | ccm:Ccan_14090 or sbr:SY1_23010 | -
rxn38689_c: Fmn Hydrolase | H2O + FMN => Riboflavin + Phosphate + H+ | cytosol | 3.1.3.-, 3.1.3.102, 3.1.3.2 | jeh:EJN90_01510 | -
rxn33129_c: ATP:FMN adenylyltransferase | ATP + FMN => FAD + PPi | cytosol | 2.7.7.2 | ccm:Ccan_14090 or sbr:SY1_23010 | -
rxn31834_c: 5-amino-6-(5-phosphoribitylamino)uracil phosphatase | 5-Amino-6--5-phosphoribitylaminouracil + H2O => 4--1-D-Ribitylamino-5-aminouracil + Phosphate | cytosol | 3.1.3.-, 3.1.3.104 | bby:CY96_14800 or jeh:EJN90_01510 | -

Genes: arn:CGK93_10245, ccm:Ccan_06160, bby:CY96_14800, jeh:EJN90_01510, ccm:Ccan_09940, ccm:Ccan_02050, ccm:Ccan_14090, sbr:SY1_23010, ccm:Ccan_16010